One subsystem of C_acetobutylicum (DriesClose/Validation-PaRMMoSaHN), a genome-scale metabolic model of an organism or community that the file does not name: 15 reactions and 8 genes.

1. cellobiose glucohydrolase, EC 3.2.1.21
   H2O + CELB -> 2 beta-D-Glucose  (cytosol)
   Genes: BCPNCO_02160 or BCPNCO_03970 or BCPNCO_05680 or BCPNCO_05725 or BCPNCO_07340 or BCPNCO_07355 or BCPNCO_15145 or BCPNCO_19160

2. cellobiose glucohydrolase, EC 3.2.1.21
   H2O + CELB -> 2 D-Glucose  (cytosol)
   Genes: BCPNCO_02160 or BCPNCO_03970 or BCPNCO_05680 or BCPNCO_05725 or BCPNCO_07340 or BCPNCO_07355 or BCPNCO_15145 or BCPNCO_19160

3. beta-glucosidase (methyl-alpha-D-glucoside), EC 3.2.1.21
   H2O + alpha-Methyl-D-glucoside <-> D-Glucose + Methanol  (cytosol)
   Genes: BCPNCO_02160 or BCPNCO_03970 or BCPNCO_05680 or BCPNCO_05725 or BCPNCO_07340 or BCPNCO_07355 or BCPNCO_15145 or BCPNCO_19160

4. beta-glucosidase, EC 3.2.1.21
   H2O + beta-Methylglucoside <-> D-Glucose + Methanol  (cytosol)
   Genes: BCPNCO_02160 or BCPNCO_03970 or BCPNCO_05680 or BCPNCO_05725 or BCPNCO_07340 or BCPNCO_07355 or BCPNCO_15145 or BCPNCO_19160

5. beta-D-Glucosyl-2-coumarinate glucohydrolase, EC 3.2.1.21
   H2O + beta-D-Glucosyl-2-coumarinate -> D-Glucose + 2-Coumarinate  (cytosol)
   Genes: BCPNCO_02160 or BCPNCO_03970 or BCPNCO_05680 or BCPNCO_05725 or BCPNCO_07340 or BCPNCO_07355 or BCPNCO_15145 or BCPNCO_19160

6. D-Glucoside glucohydrolase, EC 3.2.1.21
   H2O + D-Glucoside -> D-Glucose + ROH  (cytosol)
   Genes: BCPNCO_02160 or BCPNCO_03970 or BCPNCO_05680 or BCPNCO_05725 or BCPNCO_07340 or BCPNCO_07355 or BCPNCO_15145 or BCPNCO_19160

7. Cyanoglycoside glucohydrolase, EC 3.2.1.21
   H2O + Cyanoglycoside -> D-Glucose + Cyanohydrin  (cytosol)
   Genes: BCPNCO_02160 or BCPNCO_03970 or BCPNCO_05680 or BCPNCO_05725 or BCPNCO_07340 or BCPNCO_07355 or BCPNCO_15145 or BCPNCO_19160
   KEGG R04949; MetaNetX MNXR109242

8. cellobiose glucohydrolase, EC 3.2.1.21
   H2O + beta-Cellobiose -> 2 beta-D-Glucose  (cytosol)
   Genes: BCPNCO_02160 or BCPNCO_03970 or BCPNCO_05680 or BCPNCO_05725 or BCPNCO_07340 or BCPNCO_07355 or BCPNCO_15145 or BCPNCO_19160

9. cellobiose glucohydrolase, EC 3.2.1.21
   H2O + alpha-Cellobiose -> 2 ALPHA-D-GLUCOSE  (cytosol)
   Genes: BCPNCO_02160 or BCPNCO_03970 or BCPNCO_05680 or BCPNCO_05725 or BCPNCO_07340 or BCPNCO_07355 or BCPNCO_15145 or BCPNCO_19160

10. Cyanoglycoside glucohydrolase, EC 3.2.1.21
   H2O + Cyanoglycoside -> beta-D-Glucose + Cyanohydrin  (cytosol)
   Genes: BCPNCO_02160 or BCPNCO_03970 or BCPNCO_05680 or BCPNCO_05725 or BCPNCO_07340 or BCPNCO_07355 or BCPNCO_15145 or BCPNCO_19160

11. Cyanoglycoside glucohydrolase, EC 3.2.1.21
   H2O + Cyanoglycoside -> Cyanohydrin + ALPHA-D-GLUCOSE  (cytosol)
   Genes: BCPNCO_02160 or BCPNCO_03970 or BCPNCO_05680 or BCPNCO_05725 or BCPNCO_07340 or BCPNCO_07355 or BCPNCO_15145 or BCPNCO_19160

12. beta-D-Glucosyl-2-coumarinate glucohydrolase, EC 3.2.1.21
   H2O + beta-D-Glucosyl-2-coumarinate -> beta-D-Glucose + 2-Coumarinate  (cytosol)
   Genes: BCPNCO_02160 or BCPNCO_03970 or BCPNCO_05680 or BCPNCO_05725 or BCPNCO_07340 or BCPNCO_07355 or BCPNCO_15145 or BCPNCO_19160

13. beta-D-Glucosyl-2-coumarinate glucohydrolase, EC 3.2.1.21
   H2O + beta-D-Glucosyl-2-coumarinate -> 2-Coumarinate + ALPHA-D-GLUCOSE  (cytosol)
   Genes: BCPNCO_02160 or BCPNCO_03970 or BCPNCO_05680 or BCPNCO_05725 or BCPNCO_07340 or BCPNCO_07355 or BCPNCO_15145 or BCPNCO_19160

14. 1,4-beta-D-Glucan glucohydrolase, EC 3.2.1.21
   H2O + Cellulose -> beta-D-Glucose  (cytosol)
   Genes: BCPNCO_02160 or BCPNCO_03970 or BCPNCO_05680 or BCPNCO_05725 or BCPNCO_07340 or BCPNCO_07355 or BCPNCO_15145 or BCPNCO_19160

15. Extracellular cellulose degradation, EC 3.2.1.21
   499 H2O + Cellulose-e0 -> 500 D-Glucose  (extracellular space)
   Genes: BCPNCO_02160 or BCPNCO_03970 or BCPNCO_05680 or BCPNCO_05725 or BCPNCO_07340 or BCPNCO_07355 or BCPNCO_15145 or BCPNCO_19160

Genes: BCPNCO_02160, BCPNCO_03970, BCPNCO_05680, BCPNCO_05725, BCPNCO_07340, BCPNCO_07355, BCPNCO_15145, BCPNCO_19160

Subsystem: lotaustralin degradation